One subsystem of iCre1355_auto (FarukEfe/McMasterU-iGEM-2025-Modelling), a genome-scale metabolic model of Chlamydomonas reinhardtii: 37 reactions and 28 genes.

reaction | equation | compartment | EC | gene rule | PMID
amino-acid N-acetyltransferase | Acetyl-CoA + L-Glutamate => CoA + N-Acetyl-L-glutamate + H+ | cytosol | - | Cre02.g144800.t1.1 | -
glutamate N-acetyltransferase | N2-Acetyl-L-ornithine + L-Glutamate <=> L-Ornithine + N-Acetyl-L-glutamate | cytosol | - | Cre16.g694850.t1.2 | -
acetylglutamate kinase | ATP + N-Acetyl-L-glutamate => ADP + N-Acetyl-L-glutamyl 5-phosphate | cytosol | - | Cre01.g015000.t1.2 or Cre17.g705700.t1.2 | -
N-acetyl-gamma-glutamyl-phosphate reductase | N-Acetyl-L-glutamyl 5-phosphate + NADPH + H+ => N-Acetyl-L-glutamate 5-semialdehyde + Phosphate + NADP+ | cytosol | - | Cre03.g146187.t1.1 | -
acetylornithine transaminase | N-Acetyl-L-glutamate 5-semialdehyde + L-Glutamate <=> N2-Acetyl-L-ornithine + 2-Oxoglutarate | cytosol | - | Cre06.g278163.t1.1 | -
acetylornithine deacetylase aminoacylase | N2-Acetyl-L-ornithine + H2O => Acetate + L-Ornithine | cytosol | - | Cre02.g105500.t1.2 | -
ornithine carbamoyltransferase | Carbamoyl phosphate + L-Ornithine <=> Phosphate + L-Citrulline | cytosol | 2.1.3.3 | Cre12.g489700.t1.2 | -
argininosuccinate synthase | ATP + L-Citrulline + L-Aspartate => AMP + Diphosphate + N(omega)-(L-Arginino)succinate + 2 H+ | cytosol | 6.3.4.5 | Cre09.g416050.t1.2 | -
argininosuccinate lyase | N(omega)-(L-Arginino)succinate <=> Fumarate + L-Arginine | cytosol | 4.3.2.1 | Cre01.g021251.t1.1 | -
arginine deiminase | L-Arginine + H2O + H+ => L-Citrulline + Ammonium | cytosol | 3.5.3.6 | Cre08.g360350.t1.1 or Cre08.g360350.t2.1 | -
arginine---tRNA ligase | ATP + L-Arginine + tRNA(Arg) => AMP + Diphosphate + L-Arginyl-tRNA(Arg) + H+ | cytosol | - | Cre03.g143887.t1.1 | -
arginine-tRNA aminoacylhydrolase | L-Arginyl-tRNA(Arg) + H2O => L-Arginine + tRNA(Arg) | cytosol | - | Cre17.g747297.t1.1 or Cre02.g076600.t1.2 | -
nitric-oxide synthase | L-Arginine + O2 + NADPH => Nitric oxide + L-Citrulline + NADP+ + 2 H+ | cytosol | 1.14.13.39 | Cre09.g400550.t1.2 | -
L-Arginine,NADPH:oxygen oxidoreductase (N-(omega)-hydroxyarginine-forming) | L-Arginine + O2 + NADPH + H+ => N-(omega)-Hydroxyarginine + NADP+ + H2O | cytosol | 1.14.13.39 | Cre09.g400550.t1.2 | -
N-(omega)-Hydroxyarginine,NADPH:oxygen oxidoreductase (nitric-oxide-forming) | NADPH + 2 N-(omega)-Hydroxyarginine + 2 O2 + H+ => NADP+ + 2 Nitric oxide + 2 L-Citrulline + 2 H2O | cytosol | 1.14.13.39 | Cre09.g400550.t1.2 | -
alpha-Aminobutyryl histidine hydrolase | 4-Aminobutanoate + L-Histidine => Homocarnosine + H2O | cytosol | 3.4.13.18, 3.4.13.20, 3.4.13.3 | Cre13.g607000.t1.2 | -
glutamate-5-semialdehyde dehydrogenase, mitochondria | L-Glutamate 5-phosphate + NADPH + H+ => L-Glutamate 5-semialdehyde + Phosphate + NADP+ | mitochondria | - | Cre03.g146527.t1.1 | -
L-glutamate gamma-semialdehyde:NAD+ oxidoreductase | L-Glutamate 5-semialdehyde + NAD+ + H2O <=> L-Glutamate + NADH + 2 H+ | mitochondria | - | Cre12.g520350.t1.2 | -
acetylornithine transaminase, mitochondria | N-Acetyl-L-glutamate 5-semialdehyde + L-Glutamate <=> N2-Acetyl-L-ornithine + 2-Oxoglutarate | mitochondria | - | Cre06.g278163.t1.1 | -
L-Ornithine:2-oxo-acid aminotransferase | L-Ornithine + 2-Oxoglutarate => L-Glutamate 5-semialdehyde + L-Glutamate | mitochondria | 2.6.1.13 | Cre11.g474800.t1.2 | -
glutamate dehydrogenase, mitochondria | L-Glutamate + NAD+ + H2O => 2-Oxoglutarate + Ammonium + NADH + H+ | mitochondria | 1.4.1.2, 1.4.1.3, 1.4.1.4 | Cre05.g232150.t1.2 or Cre09.g388800.t1.2 | -
glutamate-5-semialdehyde dehydrogenase, glyoxysome | L-Glutamate 5-phosphate + NADPH + H+ => L-Glutamate 5-semialdehyde + Phosphate + NADP+ | glyoxysome | 1.2.1.41 | Cre03.g146527.t1.1 | -
Trans-4-Hydroxy-L-proline:NADP+ 5-oxidoreductase | L-1-Pyrroline-3-hydroxy-5-carboxylate + NADPH + 2 H+ => trans-4-Hydroxy-L-proline (protein-linked) + NADP+ | cytosol | - | Cre03.g154550.t1.1 | -
L-1-pyrroline-3-hydroxy-5-carboxylate:NAD+ oxidoreductase | L-1-Pyrroline-3-hydroxy-5-carboxylate + NAD+ + 2 H2O => L-erythro-4-Hydroxyglutamate + NADH + H+ | cytosol | - | Cre12.g520350.t1.2 | -
ornithine carbamoyltransferase, chloroplast | Carbamoyl phosphate + L-Ornithine <=> Phosphate + L-Citrulline | chloroplast | 2.1.3.3 | Cre12.g489700.t1.2 | -
ornithine carbamoyltransferase, mitochondrial | Carbamoyl phosphate + L-Ornithine <=> Phosphate + L-Citrulline | mitochondria | 2.1.3.3 | Cre12.g489700.t1.2 | -
glutamate 5-kinase | ATP + L-Glutamate => ADP + L-Glutamate 5-phosphate | cytosol | 2.7.2.11 | Cre17.g705850.t1.2 | -
glutamate-5-semialdehyde dehydrogenase | L-Glutamate 5-phosphate + NADPH + H+ => L-Glutamate 5-semialdehyde + Phosphate + NADP+ | cytosol | - | Cre03.g146527.t1.1 | -
Glutamate semialdehyde conversion | L-Glutamate 5-semialdehyde <=> 1-Pyrroline-5-carboxylate + H2O + H+ | cytosol | - | - | -
pyrroline-5-carboxylate reductase | 1-Pyrroline-5-carboxylate + NADPH + 2 H+ => L-Proline + NADP+ | cytosol | 1.5.1.2 | Cre03.g154550.t1.1 | -
proline---tRNA ligase | ATP + L-Proline + tRNA(Pro) => AMP + Diphosphate + L-Prolyl-tRNA(Pro) + H+ | cytosol | - | Cre09.g406200.t1.2 or Cre10.g429100.t1.2 | -
proline-tRNA aminoacylhydrolase | L-Prolyl-tRNA(Pro) + H2O => L-Proline + tRNA(Pro) | cytosol | - | Cre17.g747297.t1.1 or Cre02.g076600.t1.2 | -
glutamate dehydrogenase | L-Glutamate + NAD+ + H2O => 2-Oxoglutarate + Ammonium + NADH + H+ | chloroplast | 1.4.1.2, 1.4.1.3, 1.4.1.4 | - | -
glutamate dehydrogenase [NAD(P)+] | L-Glutamate + NADP+ + H2O => 2-Oxoglutarate + Ammonium + NADPH + H+ | chloroplast | 1.4.1.13, 1.4.1.3, 1.4.1.4 | - | -
L-proline:quinone oxidoreductase | L-Proline + Ubiquinone <=> 1-Pyrroline-5-carboxylate + Ubiquinol + H+ | mitochondria | - | Cre01.g036850.t1.2 or Cre16.g648350.t1.1 | -
pyrroline-5-carboxylate reductase, mitochondria | 1-Pyrroline-5-carboxylate + NADPH + 2 H+ => L-Proline + NADP+ | mitochondria | 1.5.1.2 | Cre03.g154550.t1.1 | -
(S)-1-pyrroline-5-carboxylate:NAD+ oxidoreductase | 1-Pyrroline-5-carboxylate + NAD+ + 2 H2O => L-Glutamate + NADH + H+ | mitochondria | - | Cre12.g520350.t1.2 | -

Subsystem: Arginine and proline metabolism